Tyrosine metabolism - Saccharolobus solfataricus SULA
KEGG pathway ssoa00350
Organism: Saccharolobus solfataricus SULA (Prokaryotes > Archaea > Thermoproteota > Saccharolobus)
Derived from the reference map by orthology, which does not show that the pathway is active here.
Class: Metabolism > Amino acid metabolism

Reactions:
* L-Tyrosine <=> 3-(4-Hydroxyphenyl)pyruvate. L-Tyrosine + 2-Oxoglutarate <=> 3-(4-Hydroxyphenyl)pyruvate + L-Glutamate (R00734, EC 2.6.1.1, 2.6.1.9). Catalysed by aspartate aminotransferase: SULA_1908; histidinol-phosphate aminotransferase: hisC (SULA_1684), SULA_1471.
* Homogentisate => 4-Maleylacetoacetate. Homogentisate + Oxygen <=> 4-Maleylacetoacetate (R02519, EC 1.13.11.5). Catalysed by homogentisate 1,2-dioxygenase: SULA_2396.
* Tyramine => 4-Hydroxyphenylacetaldehyde. Tyramine + H2O + Oxygen <=> 4-Hydroxyphenylacetaldehyde + Ammonia + Hydrogen peroxide (R02382, EC 1.4.3.21). Catalysed by primary-amine oxidase: SULA_2500.
* Dopamine => 3,4-Dihydroxyphenylacetaldehyde. Dopamine + H2O + Oxygen <=> 3,4-Dihydroxyphenylacetaldehyde + Ammonia + Hydrogen peroxide (R04300, EC 1.4.3.21). Catalysed by primary-amine oxidase: SULA_2500.
* 3,4-Dihydroxyphenylethyleneglycol <=> 3,4-Dihydroxymandelaldehyde. 3,4-Dihydroxyphenylethyleneglycol + NAD+ <=> 3,4-Dihydroxymandelaldehyde + NADH + H+ (R04880, EC 1.1.1.1). Catalysed by alcohol dehydrogenase, propanol-preferring: SULA_2454, SULA_0303, SULA_0334.
